Exchange and demand reactions in Corynebacterium singulare
Subsystem of 161899.3 (emmamglass/ProbioticsAndWomensHealth), a genome-scale metabolic model of Corynebacterium singulare. It holds 49 reactions.

Boundary reactions, extracellular, both ways: L-Valine; Nicotinamide; Cl-; L-Tryptophan; L-Tyrosine; L-Cysteine; Deoxyuridine; Na+; L-Proline; Sulfate; Mg; Mn2+; Nitrite; Thiamin; L-Methionine; L-Leucine; L-Histidine; 5-Hydroxyisourate; BIOT; Co2+; Folate; Thyminose; Pyridoxol; Phosphate; Trithionate; K+; Adenosine; Ca2+; PAN; Nitrate; Fe2+; L-Phenylalanine; Riboflavin; H+; H2O; Menaquinol 8; L-Alanine; L-Arginine; L-Asparagine; L-Aspartate; L-Glutamine; L-Glutamate; Glycine; L-Isoleucine; L-Lysine; L-Serine; L-Threonine; D-Glucose.
Boundary reactions, cytosol, leaves the system: Biomass.